SRR9206066.asm1 (Gibbons-Lab/2021_microbiome_course_data): Central Metabolism
Organism: an organism or community that the file does not name
7 reactions and 7 genes.
The model file names no subsystems; reactions are grouped by the subsystem or pathway that their identifiers have in BiGG, VMH, KEGG or MetaCyc, so a group may be only a fragment of its pathway.

1. 1,3-propanediol dehydrogenase, EC 1.1.1.202
   3-Hydroxypropanal + H+ + NADH <=> 1,3-Propanediol + NAD+  (cytosol)
   Genes: k141_51_91

2. Isobutyryl-CoA mutase, EC 5.4.99.13
   Butanoyl-CoA <=> Isobutyryl-CoA  (cytosol)
   Genes: k141_34_113

3. Inositol 2-dehydrogenase, EC 1.1.1.18
   Myo-Inositol + NAD+ => 2-Inosose + H+ + NADH  (cytosol)

4. 3-oxoacid CoA-transferase (Succinyl-CoA: acetoacetate), EC 2.8.3.5
   Acetoacetate + Succinyl-CoA <=> Acetoacetyl-CoA + Succinate  (cytosol)
   Genes: k141_44_11

5. Fumarate reductase / succinate dehydrogenase (irreversible) (periplasmic, membrane potential dissipating)
   2 H+ [periplasm] + Menaquinone 8 [cytosol] + Succinate [cytosol] => Fumarate [cytosol] + 2 H+ [cytosol] + Menaquinol 8 [cytosol]
   Genes: k141_13_15 and k141_13_16 and k141_13_17

6. Pyruvate,phosphate dikinase., EC 2.7.9.1
   ATP + Phosphate + Pyruvate => AMP + H+ + Phosphoenolpyruvate + Diphosphate  (cytosol)
   Genes: k141_39_134

7. Vinylacetyl-CoA Delta-isomerase, EC 5.3.3.3
   Vinylacetyl-CoA <=> Crotonoyl-CoA  (cytosol)

Genes: k141_51_91, k141_13_15, k141_13_16, k141_13_17, k141_34_113, k141_44_11, k141_39_134